Arginine and proline metabolism in Campylobacter jejuni jejuni NCTC 11168
Subsystem of AGORA2 Campylobacter jejuni jejuni NCTC 11168, a genome-scale metabolic model of Campylobacter jejuni jejuni NCTC 11168, version 2.01. It holds 21 reactions and 14 genes.

- 5-Deoxyadenosine + H2O => 5-deoxyribose + Adenine in the cytosol. 5-deoxyadenosine nuclosidase, no gene assigned.
- N-acetyl-L-glutamate(2-) + ATP => N-acetyl-L-gamma-glutamyl phosphate(3-) + ADP in the cytosol. acetylglutamate kinase (EC 2.7.2.8), encoded by 192222.6.219_2.peg. MetaNetX MNXR382.
- N(2)-acetyl-L-ornithine + Carbamoyl phosphate => N-Acetyl-L-citrulline + phosphate in the cytosol. N-acetylornithine carbamoyltransferase (EC 2.1.3.9), encoded by 192222.29.peg.968. MetaNetX MNXR8742.
- N(2)-acetyl-L-ornithine + 2-Oxoglutarate <=> 2-acetamido-5-oxopentanoate + L-glutamate in the cytosol. acetylornithine transaminase (EC 2.6.1.11), encoded by 192222.6.218_7.peg. MetaNetX MNXR30610.
- ATP + L-glutamate => ADP + L-Glutamate 5-phosphate in the cytosol. glutamate 5-kinase (EC 2.7.2.11), encoded by 192222.6.95.peg. MetaNetX MNXR32778.
- L-Glutamate 5-phosphate + H+ + NADPH <=> L-Glutamate 5-semialdehyde + NADP+ + phosphate in the cytosol. Glutamate-5-semialdehyde dehydrogenase, reversible (EC 1.2.1.41), encoded by 192222.6.550.peg. MetaNetX MNXR2454.
- S-Adenosyl-L-methionine + H+ <=> S-Adenosylmethioninamine + CO2 in the cytosol. Adenosylmethionine Decarboxylase (EC 4.1.1.50), no gene assigned. MetaNetX MNXR484.
- Allophanate + H2O + 3 H+ => 2 CO2 + 2 Ammonium in the cytosol. allophanate hydrolase (EC 3.5.1.54), encoded by 192222.29.peg.1509 and 192222.29.peg.1510. MetaNetX MNXR81667.
- 4-Guanidinobutanamide + H2O => 4-Guanidinobutanoate + Ammonium in the cytosol. amidase (EC 3.5.1.4), encoded by 192222.29.peg.924. MetaNetX MNXR81677.
- H2O + 2-Phenylacetamide => Ammonium + phenylacetate in the cytosol. amidase (EC 3.5.1.4), encoded by 192222.29.peg.924. MetaNetX MNXR81678.
- Acetamide + H2O => Acetate + Ammonium in the cytosol. amidase (EC 3.5.1.4), encoded by 192222.29.peg.924. MetaNetX MNXR81680.
- Acrylamide + H2O => acrylate + Ammonium in the cytosol. amidase (EC 3.5.1.4), encoded by 192222.29.peg.924. MetaNetX MNXR81681.
- L-arginine + H+ => agmatinium(2+) + CO2 in the cytosol. arginine decarboxylase (EC 4.1.1.19), encoded by 192222.29.peg.746. MetaNetX MNXR778.
- agmatinium(2+) + H2O => N-Carbamoylputrescine + Ammonium in the cytosol. Agmantine deiminase (EC 3.5.3.12), encoded by 192222.29.peg.926. MetaNetX MNXR81576.
- H2O + 2 H+ + N-Carbamoylputrescine => CO2 + Ammonium + Putrescine in the cytosol. N-Carbamoylputrescine amidase (EC 3.5.1.53), encoded by 192222.29.peg.924. MetaNetX MNXR82011.
- 2-Oxoglutarate + erythro-4-hydroxy-L-glutamate(1-) => 4-hydroxy-2-oxoglutarate(2-) + L-glutamate in the cytosol. L-Erythro-4-Hydroxyglutamate:2-Oxoglutarate Aminotransferase (EC 2.6.1.1), encoded by 192222.29.peg.145 or 192222.29.peg.744. MetaNetX MNXR33771.
- 5-Methylthioadenosine + H2O => 5-Methylthio-D-ribose + Adenine in the cytosol. methylthioadenosine nucleosidase (EC 3.2.2.16), no gene assigned. MetaNetX MNXR3638.
- NADP+ + L-proline <=> 1-Pyrroline-5-carboxylate + 2 H+ + NADPH in the cytosol. L-ProlineNADP+ 5-oxidoreductase (EC 1.5.1.2), encoded by 192222.29.peg.1049. MetaNetX MNXR7299.
- NAD+ + L-proline => 1-Pyrroline-5-carboxylate + 2 H+ + NADH in the cytosol. L-ProlineNAD+ 5-Oxidoreductase (EC 1.5.1.2, 1.5.99.8), encoded by 192222.29.peg.1049. Rhea 14108; KEGG R01248; MetaNetX MNXR102303.
- FAD + L-proline => 1-Pyrroline-5-carboxylate + FADH2 + H+ in the cytosol. Proline Dehydrogenase (EC 1.5.-.-, 1.5.99.8), encoded by 192222.29.peg.1471. KEGG R10507; MetaNetX MNXR103187.
- trans-4-hydroxy-L-proline + FAD <=> L-1-Pyrroline-3-hydroxy-5-carboxylate + FADH2 + H+ in the cytosol. Proline dehydrogenase (trans-4-Hydroxy-L-proline) (EC 1.5.99.8), encoded by 192222.29.peg.1471. MetaNetX MNXR85051.

Genes: 192222.6.219_2.peg, 192222.29.peg.968, 192222.6.218_7.peg, 192222.29.peg.926, 192222.29.peg.1509, 192222.29.peg.1510, 192222.29.peg.924, 192222.29.peg.746, 192222.29.peg.145, 192222.29.peg.744, 192222.6.550.peg, 192222.6.95.peg, 192222.29.peg.1049, 192222.29.peg.1471